A KEGG organism pathway
Organism: Borrelia finlandensis (Prokaryotes > Bacteria > Spirochaetota > Borreliella)
The steps and any description are KEGG's general ones. This genome's genes are matched to them by orthology.

Reaction sequence 1
1) UMP <=> UDP. ATP + UMP <=> ADP + UDP (R00158, EC 2.7.4.22). Catalysed by uridylate kinase: pyrH (QIA19_03380).
2) UDP <=> UTP. ATP + UDP <=> ADP + UTP (R00156, EC 2.7.4.6). Catalysed by nucleoside-diphosphate kinase: QIA19_02655.
3) UTP => CTP. ATP + UTP + Ammonia <=> ADP + Orthophosphate + CTP (R00571, EC 6.3.4.2). Catalysed by CTP synthase: pyrG (QIA19_03400). Alternatively: ATP + UTP + L-Glutamine + H2O <=> ADP + Orthophosphate + CTP + L-Glutamate (R00573, EC 6.3.4.2). Catalysed by CTP synthase: pyrG.
4) CTP <=> CDP. ATP + CDP <=> ADP + CTP (R00570, EC 2.7.4.6). Catalysed by nucleoside-diphosphate kinase: QIA19_02655.

Reaction sequence 2
1) Pantothenate => D-4'-Phosphopantothenate. ATP + Pantothenate <=> ADP + D-4'-Phosphopantothenate (R03018, EC 2.7.1.33). Catalysed by type III pantothenate kinase: QIA19_03150.
2) D-4'-Phosphopantothenate => (R)-4'-Phosphopantothenoyl-L-cysteine. CTP + D-4'-Phosphopantothenate + L-Cysteine <=> CMP + Diphosphate + (R)-4'-Phosphopantothenoyl-L-cysteine (R04231, EC 6.3.2.5). Catalysed by phosphopantothenoylcysteine decarboxylase / phosphopantothenate---cysteine ligase: coaBC (QIA19_04635).
3) (R)-4'-Phosphopantothenoyl-L-cysteine => Pantetheine 4'-phosphate. (R)-4'-Phosphopantothenoyl-L-cysteine <=> Pantetheine 4'-phosphate + CO2 (R03269, EC 4.1.1.36). Catalysed by phosphopantothenoylcysteine decarboxylase / phosphopantothenate---cysteine ligase: coaBC.
4) Pantetheine 4'-phosphate => Dephospho-CoA. ATP + Pantetheine 4'-phosphate <=> Diphosphate + Dephospho-CoA (R03035, EC 2.7.7.3). Catalysed by pantetheine-phosphate adenylyltransferase: coaD (QIA19_04065).
5) Dephospho-CoA => CoA. ATP + Dephospho-CoA <=> ADP + CoA (R00130, EC 2.7.1.24). Catalysed by dephospho-CoA kinase: coaE (QIA19_03255).

Reaction sequence 3 (genes listed for only part of it)
1) Tetrahydrofolate => 5,10-Methylenetetrahydrofolate. 5,10-Methylenetetrahydrofolate + Glycine + H2O <=> Tetrahydrofolate + L-Serine (R00945, EC 2.1.2.1). Catalysed by glycine hydroxymethyltransferase: glyA (QIA19_03530).
2) 5,10-Methylenetetrahydrofolate <=> 5,10-Methenyltetrahydrofolate. 5,10-Methylenetetrahydrofolate + NADP+ <=> 5,10-Methenyltetrahydrofolate + NADPH (R01220, EC 1.5.1.5). Catalysed by methylenetetrahydrofolate dehydrogenase (NADP+) / methenyltetrahydrofolate cyclohydrolase: QIA19_00665.
3) 5,10-Methenyltetrahydrofolate <=> 10-Formyltetrahydrofolate. 5,10-Methenyltetrahydrofolate + H2O <=> 10-Formyltetrahydrofolate + H+ (R01655, EC 3.5.4.9). Catalysed by methylenetetrahydrofolate dehydrogenase (NADP+) / methenyltetrahydrofolate cyclohydrolase: QIA19_00665.
4) 10-Formyltetrahydrofolate => Tetrahydrofolate. Reaction R00943. No gene is listed for this step.

Reaction sequence 4 (genes listed for only part of it)
1) IMP => N6-(1,2-Dicarboxyethyl)-AMP. Reaction R01135. No gene is listed for this step.
2) N6-(1,2-Dicarboxyethyl)-AMP => AMP. Reaction R01083. No gene is listed for this step.
3) AMP => ADP. ATP + AMP <=> 2 ADP (R00127, EC 2.7.4.3). Catalysed by adenylate kinase: QIA19_02585.
4) ADP => ATP. ATP + NDP <=> ADP + Nucleoside triphosphate (R00331, EC 2.7.4.6). Catalysed by nucleoside-diphosphate kinase: QIA19_02655.

Further reactions
L-Glutamate => L-Glutamyl-tRNA(Glu). tRNA(Glu) + L-Glutamate + ATP <=> L-Glutamyl-tRNA(Glu) + Diphosphate + AMP (R05578, EC 6.1.1.17). Catalysed by glutamyl-tRNA synthetase: gltX (QIA19_02355).
Nicotinate D-ribonucleotide => Deamino-NAD+. ATP + Nicotinate D-ribonucleotide <=> Diphosphate + Deamino-NAD+ (R03005, EC 2.7.7.18). Catalysed by nicotinate-nucleotide adenylyltransferase: nadD (QIA19_04480).
Deamino-NAD+ => NAD+. ATP + Deamino-NAD+ + L-Glutamine + H2O <=> AMP + Diphosphate + NAD+ + L-Glutamate (R00257, EC 6.3.5.1). Catalysed by NAD+ synthase (glutamine-hydrolysing): nadE (QIA19_03130).
D-Fructose 6-phosphate => D-Mannose 6-phosphate. D-Mannose 6-phosphate <=> D-Fructose 6-phosphate (R00772, EC 5.3.1.8). Catalysed by mannose-6-phosphate isomerase: manA (QIA19_02540).
D-Glucose 1-phosphate => UDP-glucose. UTP + D-Glucose 1-phosphate <=> Diphosphate + UDP-glucose (R00289, EC 2.7.7.9). Catalysed by UTP--glucose-1-phosphate uridylyltransferase: QIA19_00550, QIA19_01555.
NAD+ => NADP+. ATP + NAD+ <=> ADP + NADP+ (R00104, EC 2.7.1.23). Catalysed by NAD+ kinase: QIA19_02075.
UDP-glucuronate <=> UDP-D-galacturonate (R01385, EC 5.1.3.6). Catalysed by UDP-glucuronate 4-epimerase: QIA19_02775.
Pyridoxal <=> Pyridoxal phosphate. ATP + Pyridoxal <=> ADP + Pyridoxal phosphate (R00174, EC 2.7.1.35). Catalysed by pyridoxine kinase: QIA19_04405.
L-Methionine => S-Adenosyl-L-methionine. Orthophosphate + Diphosphate + S-Adenosyl-L-methionine <=> ATP + L-Methionine + H2O (R00177, EC 2.5.1.6). Catalysed by S-adenosylmethionine synthetase: metK (QIA19_02375).
Nicotinamide => Nicotinate. Nicotinamide + H2O <=> Nicotinate + Ammonia (R01268, EC 3.5.1.19). Catalysed by nicotinamidase/pyrazinamidase: QIA19_05710.
Nicotinate => Nicotinate D-ribonucleotide. Nicotinate D-ribonucleotide + Diphosphate + ADP + Orthophosphate <=> Nicotinate + 5-Phospho-alpha-D-ribose 1-diphosphate + ATP + H2O + H+ (R01724, EC 6.3.4.21). Catalysed by nicotinate phosphoribosyltransferase: QIA19_03735.
Pyridoxine <=> Pyridoxine phosphate. ATP + Pyridoxine <=> ADP + Pyridoxine phosphate (R01909, EC 2.7.1.35). Catalysed by pyridoxine kinase: QIA19_04405.

The pathway described above: Biosynthesis of cofactors - Borrelia finlandensis
KEGG pathway bff01240
Class: Pathway map

Modules complete in this genome
Pyrimidine ribonucleotide biosynthesis, UMP => UDP/UTP,CDP/CTP (M00052)
Coenzyme A biosynthesis, pantothenate => CoA (M00120)
